Methylglyoxal Metabolism in Achromobacter xylosoxidans
Subsystem of Achromobacter xylosoxidans GCA_001810925.1 (cristalzucsd/Achromobacter_xylosoxidans), a genome-scale metabolic model of Achromobacter xylosoxidans. It holds 6 reactions and 8 genes.
The model file names no subsystems; reactions are grouped by the subsystem or pathway that their identifiers have in BiGG, VMH, KEGG or MetaCyc, so a group may be only a fragment of its pathway.

reaction | equation | compartment | EC | gene rule | PMID
MGSA: Methylglyoxal synthase | Dihydroxyacetone phosphate => Phosphate + Methylglyoxal | cytoplasm | 4.2.3.3 | G_OFL44401__46__1 [OFL44401.1] | -
LGTHL: Lactoylglutathione lyase | Reduced glutathione + Methylglyoxal => (R)-S-Lactoylglutathione | cytoplasm | 4.4.1.5 | G_OFL45762__46__1 [OFL45762.1] | -
GLYOX: Hydroxyacylglutathione hydrolase | (R)-S-Lactoylglutathione + H2O => H+ + Reduced glutathione + D-Lactate | cytoplasm | 3.1.2.6 | G_OFL39509__46__1 [OFL39509.1] | -
ALR2: Aldose reductase (methylglyoxal) | H+ + Methylglyoxal + NADPH => NADP+ + Acetol cytosol | cytoplasm | 1.1.1.- | G_OFL31473__46__1 [OFL31473.1] or G_OFL40180__46__1 [OFL40180.1] or G_OFL37052__46__1 [OFL37052.1] | -
LALDO2x: D-Lactaldehyde:NAD+ 1-oxidoreductase | H+ + Methylglyoxal + NADH => NAD+ + D-Lactaldehyde | cytoplasm | 1.1.1.79, 1.1.1.78 | G_OFL33839__46__1 [OFL33839.1] | -
ALR2x: Aldose reductase (methylglyoxal) (nadh) | H+ + Methylglyoxal + NADH => NAD+ + Acetol cytosol | cytoplasm | - | G_OFL33396__46__1 [OFL33396.1] | -